SRR9206083.asm1 (Gibbons-Lab/2021_microbiome_course_data): Glycine, serine and threonine metabolism
Organism: an organism or community that the file does not name
6 reactions and 9 genes.
The model file names no subsystems; reactions are grouped by the subsystem or pathway that their identifiers have in BiGG, VMH, KEGG or MetaCyc, so a group may be only a fragment of its pathway.

1. CHOLD3
   Choline + NADP+ => Betaine aldehyde + H+ + NADPH  (cytosol)
   Genes: k141_112_273

2. Glycine-cleavage complex (GCCa), EC 1.4.4.2
   Glycine + H+ + Lipoylprotein S2X => S Aminomethyldihydrolipoylprotein CH6NS2X + CO2  (cytosol)
   Genes: k141_83_130 or (k141_131_6 and k141_83_130) or (k141_120_71 and k141_23_4 and k141_83_130)

3. 2-Oxobutanoate dehydrogenase, cytosolic (OBDHc)
   2-Oxobutanoate + CoA + NAD+ => CO2 + NADH + Propanoyl-CoA  (cytosol)
   Genes: (k141_110_31 and k141_26_29) or (k141_120_71 and k141_26_29)

4. SERDA
   L-Serine => 2-aminoprop-2-enoate + H2O + H+  (cytosol)
   Genes: k141_22_20

5. APDH
   2-aminoprop-2-enoate + H2O + H+ => Ammonium + Pyruvate  (cytosol)

6. Serine racemase (SERR), EC 5.1.1.10, 5.1.1.18
   L-Serine <=> D-Serine  (cytosol)
   Genes: k141_104_47